1235997.0 (lanl/friendlyNets): Glutathione metabolism
Organism: Hydrobacter penzbergensis
3 reactions and 4 genes.
The model file names no subsystems; reactions are grouped by the subsystem or pathway that their identifiers have in BiGG, VMH, KEGG or MetaCyc, so a group may be only a fragment of its pathway.

1. Glutathione:hydrogen-peroxide oxidoreductase (rxn00205_c0), EC 1.11.1.9
   2 GSH + H2O2 => Oxidized glutathione + 2 H2O  (cytosol)
   Genes: SDX48445.1 or SDX44793.1

2. glutathione gamma-glutamylaminopeptidase (rxn00350_c0), EC 2.3.2.2, 3.4.19.13
   H2O + GSH <=> L-Glutamate + Cys-Gly  (cytosol)
   Genes: SDW11605.1

3. L-cysteinylglycine dipeptidase (rxn00650_c0), EC 3.4.11.1, 3.4.11.2, 3.4.11.23
   H2O + Cys-Gly <=> Glycine + L-Cysteine  (cytosol)
   Genes: SDX60583.1